One subsystem of SRR9205822.asm1 (Gibbons-Lab/2021_microbiome_course_data), a genome-scale metabolic model of an organism or community that the file does not name: 6 reactions and 4 genes.
The model file names no subsystems; reactions are grouped by the subsystem or pathway that their identifiers have in BiGG, VMH, KEGG or MetaCyc, so a group may be only a fragment of its pathway.

1. Galactose-6-phosphate isomerase
   D-Galactose 6-phosphate ⇌ D-Tagatose 6-phosphate  (cytosol)
   Genes: k141_71_212
   MetaNetX MNXR99928

2. CT6PT
   CTP + D-Tagatose 6-phosphate → CDP + H+ + D-Tagatose 1,6-biphosphate  (cytosol)
   Genes: k141_63_109

3. UT6PT
   D-Tagatose 6-phosphate + UTP → H+ + D-Tagatose 1,6-biphosphate + UDP  (cytosol)
   Genes: k141_63_109

4. Aldose 1-epimerase (galactose), EC 5.1.3.3
   Beta D-Galactose → D-Galactose  (cytosol)
   Genes: k141_62_23
   Rhea 28675, 28676; MetaNetX MNXR99987

5. Galactose 1 phosphate uridylyltransferase, EC 2.7.7.10, 2.7.7.64
   Alpha-D-Galactose 1-phosphate + H+ + UTP ⇌ Diphosphate + UDPgalactose  (cytosol)
   Rhea 14209, 14210; KEGG R00502; MetaNetX MNXR100014

6. Raffinose galactohydrolase, EC 3.2.1.22
   H2O + Raffinose → D-Galactose + Sucrose  (cytosol)
   Genes: k141_95_227
   KEGG R01103, R06070; MetaNetX MNXR103419

Subsystem: Galactose metabolism